GDP-mannose biosynthesis in Serinicoccus marinus
Subsystem of Serinicoccus-marinus (paromita98/RECONSTRUCTION-OF-GENOME-SCALE-METABOLIC-MODEL), a genome-scale metabolic model of Serinicoccus marinus. It holds 7 reactions and 1 gene.

1. D-glucose-6-phosphate aldose-ketose-isomerase, EC 5.3.1.9
   D-glucose-6-phosphate <=> D-fructose-6-phosphate  (cytosol)

2. D-mannose-6-phosphate aldose-ketose-isomerase, EC 5.3.1.8
   D-mannose-6-phosphate <=> D-fructose-6-phosphate  (cytosol)

3. beta-D-Glucose 6-phosphate ketol-isomerase, EC 5.3.1.9
   beta-D-Glucose 6-phosphate <=> D-fructose-6-phosphate  (cytosol)

4. D-Mannose 6-phosphate 1,6-phosphomutase, EC 5.4.2.8, 2.7.5.7
   D-mannose-6-phosphate <=> D-Mannose1-phosphate  (cytosol)
   Genes: NZ_CP043808_1_888447_889832

5. alpha-D-Glucose 6-phosphate ketol-isomerase, EC 5.3.1.9
   D-glucose-6-phosphate <=> beta-D-Glucose 6-phosphate  (cytosol)

6. D-mannose-6-phosphate aldose-ketose-isomerase, EC 5.3.1.8
   D-mannose-6-phosphate <=> 6-O-phosphonato-beta-D-fructofuranose  (cytosol)

7. alpha-D-Glucose 6-phosphate ketol-isomerase, EC 5.3.1.9
   6-O-phosphonato-alpha-D-glucopyranose <=> 6-O-phosphonato-beta-D-fructofuranose  (cytosol)